Pathway: Sulfur cycle - Enterobacter kobei ENHKU01
KEGG pathway eno01320
Organism: Enterobacter kobei ENHKU01 (Prokaryotes > Bacteria > Enterobacteria > Enterobacter)
Projected from a reference pathway through KEGG orthologs, so not all of it need apply to this organism.
Only part of this genome's gene assignments is listed here.
Class: Pathway map

Assimilatory sulfate reduction, sulfate => H2S (module M00176, complete in this genome):
1) Sulfate => Adenylyl sulfate. ATP + Sulfate <=> Diphosphate + Adenylyl sulfate (R00529, EC 2.7.7.4). Catalysed by sulfate adenylyltransferase subunit 1: cysN (ECENHK_17735); sulfate adenylyltransferase subunit 2: ECENHK_17740.
2) Adenylyl sulfate => 3'-Phosphoadenylyl sulfate. ATP + Adenylyl sulfate <=> ADP + 3'-Phosphoadenylyl sulfate (R00509, EC 2.7.1.25). Catalysed by adenylylsulfate kinase: ECENHK_17730.
3) 3'-Phosphoadenylyl sulfate => Sulfite. Thioredoxin + 3'-Phosphoadenylyl sulfate <=> Thioredoxin disulfide + Sulfite + Adenosine 3',5'-bisphosphate (R02021, EC 1.8.4.8). Catalysed by phosphoadenosine phosphosulfate reductase: ECENHK_17755.
4) Sulfite => Hydrogen sulfide. Hydrogen sulfide + 3 NADP+ + 3 H2O <=> Sulfite + 3 NADPH + 3 H+ (R00858, EC 1.8.1.2). Catalysed by sulfite reductase (NADPH) flavoprotein alpha-component: cysJ (ECENHK_17765); sulfite reductase (NADPH) hemoprotein beta-component: ECENHK_17760.

Further reactions:
* Hydrogen sulfide => L-Cysteine. O-Acetyl-L-serine + Hydrogen sulfide <=> L-Cysteine + Acetate (R00897, EC 2.5.1.47). Catalysed by cysteine synthase: ECENHK_05200, ECENHK_16030.

Modules complete in this genome:
* Cysteine biosynthesis, serine => cysteine (M00021)
* Assimilatory sulfate reduction, sulfate => H2S (M00176)
